One subsystem of Path2Models BMID000000141936, a genome-scale metabolic model of Propionibacterium acnes TypeIA2 P.acn33: 18 reactions and 12 genes.
The model assigns no subsystems; reactions are grouped by the KEGG pathway of their KEGG reaction, so a group may be only a fragment of its pathway. Arrows are two-way because the pipeline did not curate directions.

- 2-oxoglutarate + L-phenylalanine ⇌ keto-phenylpyruvate + L-glutamate in the intracellular. L-Phenylalanine:2-oxoglutarate aminotransferase (EC 2.6.1.1, 2.6.1.24, 2.6.1.42, 2.6.1.5, 2.6.1.57, 2.6.1.58, 2.6.1.60, 2.6.1.7, 2.6.1.9), encoded by TIA2EST2_00160 or TIA2EST2_05635.
- H2O + NAD(+) + L-phenylalanine ⇌ H(+) + NADH(2-) + NH4(+) + keto-phenylpyruvate in the intracellular. L-phenylalanine:NAD+ oxidoreductase (deaminating) (EC 1.4.1.20, 1.4.1.9), encoded by TIA2EST2_00160 or TIA2EST2_05635.
- H(+) + NADH(2-) + dioxygen + (2E)-3-phenylprop-2-enoate ⇌ (2E)-3-(cis-5,6-dihydroxycyclohexa-1,3-dien-1-yl)prop-2-enoate + NAD(+) in the intracellular. trans-cinnamate,NADH:oxygen oxidoreductase (2,3-hydroxylating) (EC 1.14.12.19), encoded by TIA2EST2_07670.
- H(+) + NADH(2-) + 3-phenylpropionate + dioxygen ⇌ 3-(cis-5,6-dihydroxycyclohexa-1,3-dienyl)propanoate + NAD(+) in the intracellular. 3-phenylpropanoate,NADH:oxygen oxidoreductase (2,3-hydroxylating) (EC 1.14.12.19), encoded by TIA2EST2_07670.
- H(+) + NADH(2-) + (2E)-3-phenylprop-2-enoate ⇌ 3-phenylpropionate + NAD(+) in the intracellular. phenylpropanoate:NAD+ delta2-oxidoreductase (EC 1.3.1.31), encoded by TIA2EST2_07645.
- H(+) + NADH(2-) + phenylacetaldehyde ⇌ 2-phenylethanol + NAD(+) in the intracellular. Phenylethylalcohol:NAD+ oxidoreductase (EC 1.1.1.1, 1.1.1.90), encoded by MetaCyc_GJX4_23_MONOMER.
- H(+) + NADH(2-) + 3-oxoadipyl-CoA(5-) ⇌ 3-hydroxyadipyl-CoA + NAD(+) in the intracellular. (S)-3-hydroxyacyl-CoA:NAD+ oxidoreductase (EC 1.1.1.157, 1.1.1.35), no gene assigned.
- H2O + 2,3-didehydroadipoyl-CoA ⇌ 3-hydroxyadipyl-CoA in the intracellular. (3S)-3-hydroxyacyl-CoA hydro-lyase (EC 4.2.1.17), encoded by TIA2EST2_09225.
- H(+) + NADH(2-) + acetyl-CoA(4-) ⇌ CoA + acetaldehyde + NAD(+) in the intracellular. acetaldehyde:NAD+ oxidoreductase (CoA-acetylating) (EC 1.2.1.10), encoded by MetaCyc_GJX4_74_MONOMER or MetaCyc_GJX4_605_MONOMER or MetaCyc_GJX4_1691_MONOMER.
- pyruvate + acetaldehyde ⇌ 4-hydroxy-2-oxopentanoate in the intracellular. 4-hydroxy-2-oxopentanoate pyruvate-lyase (acetaldehyde-forming) (EC 4.1.3.39), encoded by MetaCyc_GJX4_351_MONOMER.
- H2O + dioxygen + phenylethylamine ⇌ NH4(+) + hydrogen peroxide + phenylacetaldehyde in the intracellular. Phenethylamine:oxygen oxidoreductase (deaminating) (EC 1.4.3.21, 1.4.3.22, 1.4.3.4, 1.4.3.6), encoded by TIA2EST2_01215.
- H2O + dioxygen + L-phenylalanine ⇌ NH4(+) + keto-phenylpyruvate + hydrogen peroxide in the intracellular. L-Phenylalanine:oxygen oxidoreductase (deaminating) (EC 1.4.3.2), encoded by TIA2EST2_00160 or TIA2EST2_05635.
- pyruvate + L-phenylalanine ⇌ keto-phenylpyruvate + L-alanine zwitterion in the intracellular. L-phenylalanine:pyruvate aminotransferase (EC 2.6.1.58), encoded by TIA2EST2_00160 or TIA2EST2_05635.
- H2O + oxepin-CoA ⇌ 3-oxo-5,6-dehydrosuberyl-CoA semialdehyde in the intracellular. 2-oxepin-2(3H)-ylideneacetyl-CoA hydrolyase (EC 3.7.1.16), no gene assigned.
- H2O + 3-oxo-5,6-dehydrosuberyl-CoA semialdehyde + NADP(+) ⇌ 2 H(+) + 3-oxo-5,6-dehydrosuberyl-CoA + NADPH in the intracellular. 3-oxo-5,6-dehydrosuberyl-CoA semialdehyde:NADP+ oxidoreductase (EC 1.17.1.7), no gene assigned.
- oxepin-CoA ⇌ 2-(1,2-epoxy-1,2-dihydrophenyl)acetyl-CoA in the intracellular. 2-(1,2-epoxy-1,2-dihydrophenyl)acetyl-CoA isomerase (EC 5.3.3.18), encoded by MetaCyc_GJX4_876_MONOMER.
- H2O + 2-(1,2-epoxy-1,2-dihydrophenyl)acetyl-CoA + NADP(+) ⇌ H(+) + dioxygen + phenylacetyl-CoA(4-) + NADPH in the intracellular. phenylacetyl-CoA:oxygen oxidoreductase (1,2-epoxidizing) (EC 1.14.13.149), no gene assigned.
- diphosphate(3-) + AMP + phenylacetyl-CoA(4-) ⇌ CoA + ATP + phenylacetate in the intracellular. Phenylacetate:CoA ligase (EC 6.2.1.-, 6.2.1.30), no gene assigned.

Subsystem: Phenylalanine metabolism